One subsystem of Path2Models BMID000000141717, a genome-scale metabolic model of Flavobacterium branchiophilum (strain FL-15): 4 reactions and 10 genes.
The model assigns no subsystems; reactions are grouped by the KEGG pathway of their KEGG reaction, so a group may be only a fragment of its pathway. Arrows are two-way because the pipeline did not curate directions.

1. dTDP-6-deoxy-L-talose:NADP+ 4-oxidoreductase, EC 1.1.1.133, 1.1.1.134
   H(+) + dTDP-4-dehydro-6-deoxy-L-mannose(2-) + NADPH ⇌ NADP(+) + dTDP-6-deoxy-beta-L-mannose  (intracellular)
   Genes: FBFL15_2983 or MetaCyc_GHGD_2983_MONOMER

2. dTDP-4-dehydro-6-deoxy-D-glucose 3,5-epimerase, EC 5.1.3.13
   dTDP-4-dehydro-6-deoxy-L-mannose(2-) ⇌ dTDP-4-dehydro-6-deoxy-alpha-D-glucose  (intracellular)
   Genes: FBFL15_2984 or MetaCyc_GHGD_2984_MONOMER

3. dTDPglucose 4,6-hydro-lyase, EC 4.2.1.46
   H2O + dTDP-4-dehydro-6-deoxy-alpha-D-glucose ⇌ dTDP-alpha-D-glucose  (intracellular)
   Genes: FBFL15_0098 or FBFL15_0741 or MetaCyc_GHGD_741_MONOMER

4. dTTP:alpha-D-glucose-1-phosphate thymidylyltransferase, EC 2.7.7.24, 2.7.7.33
   H(+) + diphosphate(3-) + dTDP-alpha-D-glucose ⇌ H(+) + dTTP(3-) + alpha-D-glucose 1-phosphate(2-)  (intracellular)
   Genes: FBFL15_0015 or FBFL15_2985 or MetaCyc_GHGD_2985_MONOMER

Genes: FBFL15_2983, MetaCyc_GHGD_2983_MONOMER, FBFL15_2984, MetaCyc_GHGD_2984_MONOMER, FBFL15_0098, FBFL15_0741, MetaCyc_GHGD_741_MONOMER, FBFL15_0015, FBFL15_2985, MetaCyc_GHGD_2985_MONOMER

Subsystem: Streptomycin biosynthesis